One subsystem of 16bestgem Phytophthora infestans, a genome-scale metabolic model of Phytophthora infestans: 4 reactions and 8 genes.

1. Protoporphyrin ferro-lyase
   protoheme + 2 H+ ⇌ protoporphyrin IX + Fe2+  (cytosol)
   Genes: (PITG_14808T0) or (PITG_09698T0)

2. Uroporphyrinogen-III carboxy-lyase
   uroporphyrinogen-III + 4 H+ → coproporphyrinogen III + 4 CO2  (cytosol)
   Genes: (PITG_12933T0 and PITG_12930T0) or (PITG_00566T0)

3. Coproporphyrinogen:oxygen oxidoreductase(decarboxylating)
   coproporphyrinogen III + dioxygen + 2 H+ → protoporphyrinogen IX + 2 CO2 + 2 H2O  (cytosol)
   Genes: PITG_18296T0 and PITG_18298T0

4. Protoporphyrinogen-IX:oxygen oxidoreductase
   protoporphyrinogen IX + 3 dioxygen → protoporphyrin IX + 3 hydrogen peroxide  (cytosol)
   Genes: PITG_01514T0

Subsystem: heme b biosynthesis I (aerobic)